bin_133 (David-Lee86/min-com-choc): NADH repair (prokaryotes)
Organism: an organism or community that the file does not name
4 reactions and 2 genes.

reaction | equation | compartment | EC | gene rule | PMID
RXN-12753 | NADH + H2O => (S)-NADHX | cytosol | - | - | -
RXN0-6727: (6S)-6beta-hydroxy-1,4,5,6-tetrahydronicotinamide-adenine-dinucleotide hydro-lyase (ADP-hydrolysing; NADH-forming) | (S)-NADHX + ADP => H+ + NADH + AMP + phosphate | cytosol | - | bin_133_contig12_26395_27243_+ | -
RXN-12754 | NADH + H2O => (R)-NADHX | cytosol | - | - | -
RXN-12752: (6R)-6beta-hydroxy-1,4,5,6-tetrahydronicotinamide-adenine-dinucleotide 6-epimerase | (R)-NADHX => (S)-NADHX | cytosol | - | (bin_133_contig12_26395_27243_+) or (bin_133_contig13_350422_351117_-) | -